One subsystem of AGORA2 Enterococcus faecalis B653, a genome-scale metabolic model of Enterococcus faecalis B653, version 2.01: 6 reactions and 5 genes.

1. D-Fructose 1-Phosphate D-Glyceraldehyde-3-Phosphate-Lyase, EC 4.1.2.13
   D-Fructose 1-phosphate <=> Dihydroxyacetone phosphate + D-Glyceraldehyde  (cytosol)
   Genes: WOQ_RS07745
   Rhea 30854; KEGG R02568; MetaNetX MNXR99460

2. Hexokinase (D-Mannose:ATP), EC 2.7.1.1, 2.7.1.7
   ATP + D-Mannose => ADP + proton + D-Mannose 6-phosphate  (cytosol)
   Rhea 11031; KEGG R01326; MetaNetX MNXR95795

3. Mannose-6-Phosphate Isomerase, EC 5.3.1.8
   D-Mannose 6-phosphate <=> D-Fructose 6-phosphate  (cytosol)
   Genes: WOQ_RS12785
   KEGG R01819; MetaNetX MNXR101382

4. mannitol-1-phosphate 5-dehydrogenase, EC 1.1.1.17
   D-Mannitol 1-phosphate + Nicotinamide adenine dinucleotide <=> D-Fructose 6-phosphate + proton + Nicotinamide adenine dinucleotide - reduced  (cytosol)
   Genes: WOQ_RS04780
   MetaNetX MNXR83262

5. Phosphomannomutase, EC 5.4.2.8
   D-Mannose 1-phosphate <=> D-Mannose 6-phosphate  (cytosol)
   Genes: WOQ_RS12175
   Rhea 11143; KEGG R01818; MetaNetX MNXR101729

6. Hexokinase (D-Fructose:ATP), EC 2.7.1.1, 2.7.1.4
   ATP + D-Fructose => ADP + D-Fructose 6-phosphate + proton  (cytosol)
   Genes: WOQ_RS07800
   KEGG R00867; MetaNetX MNXR100614

Subsystem: Fructose and mannose metabolism